draft (movingpictures83/Conquests): genome-scale metabolic model of an organism or community that the file does not name
File draft.sbml in the GitHub repository movingpictures83/Conquests.

The model has 316 reactions, 324 metabolites and 0 genes. Metabolites by compartment: cell 299, chloroplast 15, extracellular 10.
The model file names no subsystems; reactions are grouped by the subsystem or pathway that their identifiers have in BiGG, VMH, KEGG or MetaCyc, so a group may be only a fragment of its pathway.

Subsystems (reactions, genes):
- Reactions with no subsystem: 295, 0
- Transport: 21, 0